Metabolic pathways - Enterobacter hormaechei subsp. hoffmannii ECNIH3 (part 8 of 10)
KEGG pathway ecla01100
Organism: Enterobacter hormaechei subsp. hoffmannii ECNIH3 (Prokaryotes > Bacteria > Enterobacteria > Enterobacter)
The steps and any description are KEGG's general ones. This genome's genes are matched to them by orthology.

Further reactions
* ATP <=> dATP. ATP + Formate <=> dATP + CO2 + H2O (R11634, EC 1.1.98.6). Catalysed by ribonucleoside-triphosphate reductase (formate): ECNIH3_02615.
* Methanesulfonic acid <=> Sulfite. Methanesulfonic acid + Reduced FMN + Oxygen <=> FMN + Sulfite + H2O + Formaldehyde (R10206, EC 1.14.14.34, 1.14.14.5). Catalysed by FMN reductase: ECNIH3_07625; alkanesulfonate monooxygenase: ECNIH3_07615.
* Dimethyl sulfide <=> Dimethyl sulfoxide. Dimethyl sulfide + Menaquinone + H2O <=> Dimethyl sulfoxide + Menaquinol (R09501, EC 1.8.5.3). Catalysed by anaerobic dimethyl sulfoxide reductase subunit A: ECNIH3_07430; anaerobic dimethyl sulfoxide reductase subunit B: ECNIH3_07435, ECNIH3_09835; anaerobic dimethyl sulfoxide reductase subunit C: ECNIH3_07440.
* L-Methionine <=> L-Methionine S-oxide. L-Methionine + Thioredoxin disulfide + H2O <=> L-Methionine S-oxide + Thioredoxin (R02025, EC 1.8.4.14). Catalysed by L-methionine (R)-S-oxide reductase: ECNIH3_12850.
* Cob(I)yrinate a,c diamide <=> Adenosyl cobyrinate a,c diamide. Cob(I)yrinate a,c diamide + ATP <=> Adenosyl cobyrinate a,c diamide + Triphosphate (R05220, EC 2.5.1.17). Catalysed by cob(I)alamin adenosyltransferase: ECNIH3_11740.
* 1-(5'-Phosphoribosyl)-5-amino-4-imidazolecarboxamide <=> 5-Amino-4-imidazolecarboxyamide. 1-(5'-Phosphoribosyl)-5-amino-4-imidazolecarboxamide + Diphosphate <=> 5-Amino-4-imidazolecarboxyamide + 5-Phospho-alpha-D-ribose 1-diphosphate (R04378, EC 2.4.2.7). Catalysed by adenine phosphoribosyltransferase: ECNIH3_05225.
* IMP <=> Inosine. ATP + Inosine <=> ADP + IMP (R01131, EC 2.7.1.73). Catalysed by inosine kinase: ECNIH3_05260.
* Hypoxanthine <=> Deoxyinosine. Deoxyinosine + Orthophosphate <=> Hypoxanthine + 2-Deoxy-D-ribose 1-phosphate (R02748, EC 2.4.2.1). Catalysed by purine-nucleoside phosphorylase: deoD.
* IMP <=> Hypoxanthine. IMP + Diphosphate <=> Hypoxanthine + 5-Phospho-alpha-D-ribose 1-diphosphate (R01132, EC 2.4.2.8). Catalysed by hypoxanthine phosphoribosyltransferase: ECNIH3_03845.
* IMP <=> GMP. IMP + Ammonia + NADP+ <=> GMP + NADPH + H+ (R01134, EC 1.7.1.7). Catalysed by GMP reductase: ECNIH3_03730.
* Dimethylallyl diphosphate <=> tRNA containing 6-isopentenyladenosine. Dimethylallyl diphosphate + tRNA adenine <=> Diphosphate + tRNA containing 6-isopentenyladenosine (R01122, EC 2.5.1.75). Catalysed by tRNA dimethylallyltransferase: miaA (ECNIH3_02260).
* 3-Methyl-2-oxobutanoic acid <=> L-Valine. L-Valine + Pyruvate <=> 3-Methyl-2-oxobutanoic acid + L-Alanine (R01215, EC 2.6.1.66). Catalysed by valine--pyruvate aminotransferase: avtA (ECNIH3_21180); alanine-synthesizing transaminase: ECNIH3_15060.
* 2-Oxobutanoate <=> Propanoyl-CoA. 2-Oxobutanoate + CoA <=> Propanoyl-CoA + Formate (R06987, EC 2.3.1.54). Catalysed by formate C-acetyltransferase: ECNIH3_07460, ECNIH3_19125.
* alpha-D-Glucose <=> D-Fructose (R00878, EC 5.3.1.5). Catalysed by xylose isomerase: ECNIH3_21145.
* D-Fructose <=> D-Fructose 6-phosphate. ATP + D-Fructose <=> ADP + D-Fructose 6-phosphate (R00760, EC 2.7.1.4). Catalysed by fructokinase: ECNIH3_04760, ECNIH3_10875.
* D-Fructose 1-phosphate <=> Glycerone phosphate. D-Fructose 1-phosphate <=> Glycerone phosphate + D-Glyceraldehyde (R02568, EC 4.1.2.13). Catalysed by fructose-bisphosphate aldolase, class II: ECNIH3_01885, ECNIH3_17890; fructose-bisphosphate aldolase, class I: ECNIH3_14285.
* D-Fructose 1-phosphate <=> D-Fructose 1,6-bisphosphate. ATP + D-Fructose 1-phosphate <=> ADP + D-Fructose 1,6-bisphosphate (R13203, EC 2.7.1.56). Catalysed by 1-phosphofructokinase: fruK (ECNIH3_14670).
* D-Mannose <=> D-Mannose 6-phosphate. Protein N(pi)-phospho-L-histidine + D-Mannose <=> Protein histidine + D-Mannose 6-phosphate (R02630, EC 2.7.1.191). Catalysed by mannose PTS system EIIAB component: ECNIH3_12770; mannose PTS system EIIC component: ECNIH3_12775; mannose PTS system EIID component: ECNIH3_12780.
* D-Fructose <=> D-Fructose 1-phosphate. Protein N(pi)-phospho-L-histidine + D-Fructose <=> Protein histidine + D-Fructose 1-phosphate (R03232, EC 2.7.1.202). Catalysed by fructose PTS system EIIBC or EIIC component: ECNIH3_14665.
* alpha-D-Glucose <=> beta-D-Glucose (R01602, EC 5.1.3.3). Catalysed by aldose 1-epimerase: galM.
* beta-D-Glucose <=> beta-D-Glucose 6-phosphate. ATP + beta-D-Glucose <=> ADP + beta-D-Glucose 6-phosphate (R01600, EC 2.7.1.2). Catalysed by glucokinase: glk.
* alpha-D-Glucose 6-phosphate <=> alpha-D-Glucose. Protein N(pi)-phospho-L-histidine + D-Glucose <=> Protein histidine + alpha-D-Glucose 6-phosphate (R02738, EC 2.7.1.199). Catalysed by sugar PTS system EIIA component: ECNIH3_15490; glucose PTS system EIICB or EIICBA component: ECNIH3_08285; maltose/glucose PTS system EIICB component: ECNIH3_09530, ECNIH3_15890, ECNIH3_17100, ECNIH3_19215; glucose PTS system EIICBA or EIICB component: ECNIH3_05395.
* CTP <=> CMP. CTP + H2O <=> CMP + Diphosphate (R00515, EC 3.6.1.65, 3.6.1.9, 3.6.1.-). Catalysed by nucleoside triphosphate diphosphatase: mazG; nucleoside triphosphate pyrophosphatase: ECNIH3_19765; (d)CTP diphosphatase: ECNIH3_08645.
* CMP <=> Cytosine. CMP + H2O <=> Cytosine + D-Ribose 5-phosphate (R00510, EC 3.2.2.10). Catalysed by pyrimidine/purine-5'-nucleotide nucleosidase: ECNIH3_17195.
* CMP <=> Cytidine. CMP + H2O <=> Cytidine + Orthophosphate (R00511, EC 3.1.3.5, 3.1.3.-). Catalysed by 5'-nucleotidase: ECNIH3_06230; 5'/3'-nucleotidase: surE; pyrimidine 5'-nucleotidase: ECNIH3_03190; 5'-nucleotidase / UDP-sugar diphosphatase: ushA.
* Cytidine <=> Uridine. Cytidine + H2O <=> Uridine + Ammonia (R01878, EC 3.5.4.5). Catalysed by cytidine deaminase: ECNIH3_14590.
* Uridine <=> Uracil. Uridine + H2O <=> Uracil + D-Ribose (R01080, EC 3.2.2.3, 3.2.2.8). Catalysed by pyrimidine-specific ribonucleoside hydrolase: rihA (ECNIH3_06130).
* Uracil <=> Cytosine. Cytosine + H2O <=> Uracil + Ammonia (R00974, EC 3.5.4.1). Catalysed by cytosine/creatinine deaminase: ECNIH3_19630.
* Cytidine <=> Cytosine. Cytidine + H2O <=> Cytosine + D-Ribose (R02137, EC 3.2.2.8). Catalysed by pyrimidine-specific ribonucleoside hydrolase: rihA.
* Cytidine <=> Cytosine. Cytidine + Orthophosphate <=> Cytosine + alpha-D-Ribose 1-phosphate (R02296, EC 2.4.2.2). Catalysed by purine/pyrimidine-nucleoside phosphorylase: ECNIH3_04750.
* CMP <=> Cytidine. ATP + Cytidine <=> ADP + CMP (R00513, EC 2.7.1.48). Catalysed by uridine kinase: ECNIH3_14215.
* CMP <=> Cytidine. UTP + Cytidine <=> UDP + CMP (R00516). Catalysed by uridine kinase: ECNIH3_14215.
* CMP <=> Cytidine. GTP + Cytidine <=> GDP + CMP (R00517, EC 2.7.1.48). Catalysed by uridine kinase: ECNIH3_14215.
* CMP <=> Cytidine. dATP + Cytidine <=> dADP + CMP (R01548). Catalysed by uridine kinase: ECNIH3_14215.
* CMP <=> Cytidine. dGTP + Cytidine <=> dGDP + CMP (R02091). Catalysed by uridine kinase: ECNIH3_14215.
* CMP <=> Cytidine. dCTP + Cytidine <=> dCDP + CMP (R02371). Catalysed by uridine kinase: ECNIH3_14215.
* CMP <=> Cytidine. dUTP + Cytidine <=> dUDP + CMP (R02372). Catalysed by uridine kinase: ECNIH3_14215.
* CDP <=> CMP. ATP + CMP <=> ADP + CDP (R00512, EC 2.7.4.25). Catalysed by CMP/dCMP kinase: cmk (ECNIH3_07490).
* dCTP <=> dCMP. dCTP + H2O <=> dCMP + Diphosphate (R01668, EC 3.6.1.65). Catalysed by (d)CTP diphosphatase: ECNIH3_08645.
* dCTP <=> dUTP. dCTP + H2O <=> dUTP + Ammonia (R02325, EC 3.5.4.13). Catalysed by dCTP deaminase: ECNIH3_14210.
* dUDP <=> dUMP. ATP + dUMP <=> ADP + dUDP (R02098, EC 2.7.4.9). Catalysed by dTMP kinase: ECNIH3_08270.
* dUTP <=> UTP. UTP + Formate <=> dUTP + CO2 + H2O (R11635, EC 1.1.98.6). Catalysed by ribonucleoside-triphosphate reductase (formate): ECNIH3_02615.
* CTP <=> dCTP. CTP + Formate <=> dCTP + CO2 + H2O (R11636, EC 1.1.98.6). Catalysed by ribonucleoside-triphosphate reductase (formate): ECNIH3_02615.
* Cadaverine <=> 5-Aminopentanal. Cadaverine + H2O + Oxygen <=> 5-Aminopentanal + Ammonia + Hydrogen peroxide (R06740, EC 1.4.3.21). Catalysed by primary-amine oxidase: tynA (ECNIH3_10055).
* L-Serine <=> D-Serine (R00589, EC 5.1.1.10). Catalysed by amino-acid racemase: ECNIH3_17405.
* D-Serine <=> Pyruvate. D-Serine <=> Pyruvate + Ammonia (R00221, EC 4.3.1.18). Catalysed by D-serine dehydratase: ECNIH3_00330.
* L-Serine <=> Dehydroalanine. L-Serine <=> Dehydroalanine + H2O (R00590, EC 4.3.1.17). Catalysed by L-serine dehydratase: ECNIH3_12755, ECNIH3_17205.
* L-Serine <=> L-Cysteine. L-Serine + Hydrogen sulfide <=> L-Cysteine + H2O (R00891, EC 4.2.1.22). Catalysed by cystathionine beta-synthase: ECNIH3_09125.
* L-Serine <=> 5,10-Methylenetetrahydromethanopterin. L-Serine + 5,6,7,8-Tetrahydromethanopterin <=> 5,10-Methylenetetrahydromethanopterin + Glycine + H2O (R09099, EC 2.1.2.1). Catalysed by glycine hydroxymethyltransferase: ECNIH3_15995.
* D-Glycerate <=> 2-Hydroxy-3-oxopropanoate. D-Glycerate + NAD+ <=> 2-Hydroxy-3-oxopropanoate + NADH + H+ (R01745, EC 1.1.1.60). Catalysed by 2-hydroxy-3-oxopropionate reductase: garR (ECNIH3_19155).
* D-Glycerate <=> 2-Hydroxy-3-oxopropanoate. D-Glycerate + NADP+ <=> 2-Hydroxy-3-oxopropanoate + NADPH + H+ (R01747, EC 1.1.1.60). Catalysed by 2-hydroxy-3-oxopropionate reductase: garR.
* Chitin <=> N-Acetyl-D-glucosamine. Chitin + H2O <=> N-Acetyl-D-glucosamine + Chitin (R01206, EC 3.2.1.14). Catalysed by chitinase: ECNIH3_07285, ECNIH3_08600.
* Chitin <=> Chitobiose. Chitin + H2O <=> Chitobiose + Chitin (R02334, EC 3.2.1.14). Catalysed by chitinase: ECNIH3_07285, ECNIH3_08600.
* Chitobiose <=> N-Acetyl-D-glucosamine. Chitobiose + H2O <=> 2 N-Acetyl-D-glucosamine (R00022, EC 3.2.1.52). Catalysed by beta-N-acetylhexosaminidase: ECNIH3_08315.
* Uroporphyrinogen I <=> Coproporphyrinogen I. Uroporphyrinogen I <=> Coproporphyrinogen I + 4 CO2 (R04972, EC 4.1.1.37). Catalysed by uroporphyrinogen decarboxylase: hemE.
* Heme <=> Heme O. Heme + H2O + trans,trans-Farnesyl diphosphate <=> Heme O + Diphosphate (R07411, EC 2.5.1.141). Catalysed by heme o synthase: ECNIH3_04975.
* Hydroxyproline <=> L-1-Pyrroline-3-hydroxy-5-carboxylate. Hydroxyproline + NAD+ <=> L-1-Pyrroline-3-hydroxy-5-carboxylate + NADH + H+ (R03291, EC 1.5.1.2). Catalysed by pyrroline-5-carboxylate reductase: ECNIH3_04725.
* Hydroxyproline <=> L-1-Pyrroline-3-hydroxy-5-carboxylate. Hydroxyproline + NADP+ <=> L-1-Pyrroline-3-hydroxy-5-carboxylate + NADPH + H+ (R03293, EC 1.5.1.2). Catalysed by pyrroline-5-carboxylate reductase: ECNIH3_04725.
* alpha-D-Ribose 1-phosphate <=> D-Ribose 5-phosphate (R01057, EC 5.4.2.2, 5.4.2.7). Catalysed by phosphoglucomutase: ECNIH3_06295; phosphopentomutase: ECNIH3_03240.
* UMP <=> UTP. UTP + H2O <=> UMP + Diphosphate (R00662, EC 3.6.1.9, 3.6.1.-). Catalysed by nucleoside triphosphate diphosphatase: mazG; nucleoside triphosphate pyrophosphatase: ECNIH3_19765; UTP pyrophosphatase: ECNIH3_18940.
* UMP <=> Uridine. UMP + H2O <=> Uridine + Orthophosphate (R00963, EC 3.1.3.5, 3.1.3.-). Catalysed by 5'-nucleotidase: ECNIH3_06230; 5'/3'-nucleotidase: surE; pyrimidine 5'-nucleotidase: ECNIH3_03190; 5'-nucleotidase / UDP-sugar diphosphatase: ushA.
* UMP <=> Uracil. UMP + Diphosphate <=> Uracil + 5-Phospho-alpha-D-ribose 1-diphosphate (R00966, EC 2.4.2.9). Catalysed by uracil phosphoribosyltransferase: upp (ECNIH3_15700).
* UMP <=> Uridine. UTP + Uridine <=> UDP + UMP (R00967). Catalysed by uridine kinase: ECNIH3_14215.
* UMP <=> Uridine. GTP + Uridine <=> GDP + UMP (R00968, EC 2.7.1.48). Catalysed by uridine kinase: ECNIH3_14215.
* UMP <=> Uridine. ITP + Uridine <=> IDP + UMP (R00970). Catalysed by uridine kinase: ECNIH3_14215.
* UMP <=> Uridine. dGTP + Uridine <=> dGDP + UMP (R01880). Catalysed by uridine kinase: ECNIH3_14215.
* UMP <=> Uridine. dTTP + Uridine <=> dTDP + UMP (R02097). Catalysed by uridine kinase: ECNIH3_14215.
* UMP <=> Uridine. dCTP + Uridine <=> dCDP + UMP (R02327). Catalysed by uridine kinase: ECNIH3_14215.
* UMP <=> Uridine. dUTP + Uridine <=> dUDP + UMP (R02332). Catalysed by uridine kinase: ECNIH3_14215.
* UMP <=> Uracil. UMP + H2O <=> Uracil + D-Ribose 5-phosphate (R12955, EC 3.2.2.10). Catalysed by pyrimidine/purine-5'-nucleotide nucleosidase: ECNIH3_17195.
* Riboflavin <=> FMN. FMN + H2O <=> Riboflavin + Orthophosphate (R00548, EC 3.1.3.102, 3.1.3.2). Catalysed by acid phosphatase (class B): ECNIH3_01745; FMN hydrolase / 5-amino-6-(5-phospho-D-ribitylamino)uracil phosphatase: ECNIH3_07035; FMN hydrolase / 5-amino-6-(5-phospho-D-ribitylamino)uracil phosphatase: ECNIH3_01110.
* Thiamin diphosphate <=> Thiamin monophosphate. Thiamin diphosphate + H2O <=> Thiamin monophosphate + Orthophosphate (R00615, EC 3.6.1.-). Catalysed by ribosome biogenesis GTPase / thiamine phosphate phosphatase: ECNIH3_02210.
* Thiamin diphosphate <=> Thiamin triphosphate. Thiamin diphosphate + ADP <=> Thiamin triphosphate + AMP (R11319, EC 2.7.4.3). Catalysed by adenylate kinase: adk.
* Inositol 1-phosphate <=> myo-Inositol. Inositol 1-phosphate + H2O <=> myo-Inositol + Orthophosphate (R01185, EC 3.1.3.25). Catalysed by myo-inositol-1(or 4)-monophosphatase: ECNIH3_15965.
* Menaquinone <=> Menaquinol. Menaquinone + H+ + NADH <=> Menaquinol + NAD+ (R02964, EC 1.6.5.2). Catalysed by NAD(P)H dehydrogenase (quinone): ECNIH3_07825; NAD(P)H dehydrogenase (quinone): ECNIH3_02445.
* 2-Polyprenyl-6-methoxyphenol <=> 2-Polyprenyl-6-methoxy-1,4-benzoquinone. 2-Polyprenyl-6-methoxyphenol + Oxygen <=> 2-Polyprenyl-6-methoxy-1,4-benzoquinone + H2O (R08773, EC 1.14.13.-). Catalysed by 2-octaprenyl-6-methoxyphenol hydroxylase: ECNIH3_17835.
* 2-Polyprenyl-6-methoxy-1,4-benzoquinone <=> 2-Polyprenyl-3-methyl-6-methoxy-1,4-benzoquinone. 2-Polyprenyl-6-methoxy-1,4-benzoquinone + S-Adenosyl-L-methionine <=> 2-Polyprenyl-3-methyl-6-methoxy-1,4-benzoquinone + S-Adenosyl-L-homocysteine (R08774). Catalysed by demethylmenaquinone methyltransferase / 2-methoxy-6-polyprenyl-1,4-benzoquinol methylase: ubiE.
* 2-Polyprenyl-3-methyl-6-methoxy-1,4-benzoquinone <=> 2-Polyprenyl-3-methyl-5-hydroxy-6-methoxy-1,4-benzoquinone. 2-Polyprenyl-3-methyl-6-methoxy-1,4-benzoquinone + Reduced acceptor + Oxygen <=> 2-Polyprenyl-3-methyl-5-hydroxy-6-methoxy-1,4-benzoquinone + Acceptor + H2O (R08775, EC 1.14.13.-). Catalysed by 3-demethoxyubiquinol 3-hydroxylase: ubiF.
* Links Ubiquinol and Ubiquinone. 2 Ubiquinol + Oxygen + 4 H+ <=> 2 Ubiquinone + 2 H2O + 4 H+ (R11325, EC 7.1.1.7). Catalysed by cytochrome bd ubiquinol oxidase subunit I: ECNIH3_06435, ubiquinol; cytochrome bd ubiquinol oxidase subunit II: ECNIH3_06440, ECNIH3_11295, ECNIH3_17525.
* Links Ubiquinol and Ubiquinone. 2 Ubiquinol + Oxygen + 8 H+ <=> 2 Ubiquinone + 2 H2O + 8 H+ (R11335, EC 7.1.1.3). Catalysed by cytochrome o ubiquinol oxidase subunit II: ECNIH3_04995; cytochrome o ubiquinol oxidase subunit I: ECNIH3_04990.
* L-Homocysteine <=> L-Methionine. S-Methyl-L-methionine + L-Homocysteine <=> 2 L-Methionine (R11063, EC 2.1.1.10). Catalysed by homocysteine S-methyltransferase: ECNIH3_04615.
* meso-2,6-Diaminoheptanedioate <=> UDP-N-acetylmuramoyl-L-alanyl-gamma-D-glutamyl-meso-2,6-diaminopimelate. ATP + UDP-N-acetylmuramoyl-L-alanyl-D-glutamate + meso-2,6-Diaminoheptanedioate <=> ADP + Orthophosphate + UDP-N-acetylmuramoyl-L-alanyl-gamma-D-glutamyl-meso-2,6-diaminopimelate (R02788, EC 6.3.2.13). Catalysed by UDP-N-acetylmuramoyl-L-alanyl-D-glutamate--2,6-diaminopimelate ligase: murE (ECNIH3_03640).
* UDP-N-acetylmuramoyl-L-alanyl-gamma-D-glutamyl-meso-2,6-diaminopimelate <=> UDP-N-acetylmuramoyl-L-alanyl-D-glutamyl-6-carboxy-L-lysyl-D-alanyl-D-alanine. ATP + UDP-N-acetylmuramoyl-L-alanyl-gamma-D-glutamyl-meso-2,6-diaminopimelate + D-Alanyl-D-alanine <=> ADP + Orthophosphate + UDP-N-acetylmuramoyl-L-alanyl-D-glutamyl-6-carboxy-L-lysyl-D-alanyl-D-alanine (R04617, EC 6.3.2.10). Catalysed by UDP-N-acetylmuramoyl-tripeptide--D-alanyl-D-alanine ligase: murF (ECNIH3_03645).
* UDP-N-acetylmuramoyl-L-alanyl-D-glutamyl-6-carboxy-L-lysyl-D-alanyl-D-alanine <=> Undecaprenyl-diphospho-N-acetylmuramoyl-L-alanyl-D-glutamyl-meso-2,6-diaminopimeloyl-D-alanyl-D-alanine. UDP-N-acetylmuramoyl-L-alanyl-D-glutamyl-6-carboxy-L-lysyl-D-alanyl-D-alanine + di-trans,poly-cis-Undecaprenyl phosphate <=> UMP + Undecaprenyl-diphospho-N-acetylmuramoyl-L-alanyl-D-glutamyl-meso-2,6-diaminopimeloyl-D-alanyl-D-alanine (R05630, EC 2.7.8.13). Catalysed by phospho-N-acetylmuramoyl-pentapeptide-transferase: mraY (ECNIH3_03650).
* Undecaprenyl-diphospho-N-acetylmuramoyl-L-alanyl-D-glutamyl-meso-2,6-diaminopimeloyl-D-alanyl-D-alanine <=> Undecaprenyl-diphospho-N-acetylmuramoyl-(N-acetylglucosamine)-L-alanyl-D-glutamyl-meso-2,6-diaminopimeloyl-D-alanyl-D-alanine. Undecaprenyl-diphospho-N-acetylmuramoyl-L-alanyl-D-glutamyl-meso-2,6-diaminopimeloyl-D-alanyl-D-alanine + UDP-N-acetyl-alpha-D-glucosamine <=> Undecaprenyl-diphospho-N-acetylmuramoyl-(N-acetylglucosamine)-L-alanyl-D-glutamyl-meso-2,6-diaminopimeloyl-D-alanyl-D-alanine + UDP (R05032, EC 2.4.1.227). Catalysed by UDP-N-acetylglucosamine--N-acetylmuramyl-(pentapeptide) pyrophosphoryl-undecaprenol N-acetylglucosamine transferase: murG (ECNIH3_03665).
* UDP-glucose <=> D-Glucose 1-phosphate. UDP-glucose + H2O <=> UMP + D-Glucose 1-phosphate (R00287, EC 3.6.1.9). Catalysed by nucleoside triphosphate diphosphatase: mazG.
* Sucrose <=> D-Glucose + D-Fructose. Sucrose + H2O <=> D-Fructose + D-Glucose (R00801, EC 3.2.1.20, 3.2.1.26). Catalysed by alpha-glucosidase: ECNIH3_04800, ECNIH3_06915; beta-fructofuranosidase: ECNIH3_10860.
* alpha,alpha-Trehalose <=> D-Glucose. alpha,alpha-Trehalose + H2O <=> 2 D-Glucose (R00010, EC 3.2.1.28). Catalysed by alpha,alpha-trehalase: treA (ECNIH3_12620), treF (ECNIH3_20935).
* UDP-glucose <=> alpha,alpha'-Trehalose 6-phosphate. UDP-glucose + alpha-D-Glucose 6-phosphate <=> UDP + alpha,alpha'-Trehalose 6-phosphate (R02737, EC 2.4.1.15). Catalysed by trehalose 6-phosphate synthase: ECNIH3_13205.
* alpha,alpha'-Trehalose 6-phosphate <=> D-Glucose. H2O + alpha,alpha'-Trehalose 6-phosphate <=> D-Glucose + D-Glucose 6-phosphate (R00837, EC 3.2.1.122, 3.2.1.93). Catalysed by trehalose-6-phosphate hydrolase: ECNIH3_02620; maltose-6'-phosphate glucosidase: ECNIH3_00315, ECNIH3_15895.
* alpha,alpha'-Trehalose 6-phosphate <=> alpha,alpha-Trehalose. alpha,alpha'-Trehalose 6-phosphate + H2O <=> alpha,alpha-Trehalose + Orthophosphate (R02778, EC 3.1.3.12). Catalysed by trehalose 6-phosphate phosphatase: ECNIH3_13210.
* UDP-glucose <=> Cellulose. UDP-glucose + Cellulose <=> UDP + Cellulose (R02889, EC 2.4.1.12). Catalysed by cellulose synthase (UDP-forming): bcsA (ECNIH3_21025).
* Cellobiose <=> D-Glucose. Cellobiose + H2O <=> 2 D-Glucose (R00306, EC 3.2.1.21). Catalysed by beta-glucosidase: ECNIH3_14530.
* Cellodextrin <=> Cellobiose. Cellodextrin + (n-2) H2O <=> (n-2) D-Glucose + Cellobiose (R02887, EC 3.2.1.21). Catalysed by beta-glucosidase: ECNIH3_14530.
* beta-D-Glucoside <=> D-Glucose. beta-D-Glucoside + H2O <=> D-Glucose + ROH (R03527, EC 3.2.1.21). Catalysed by beta-glucosidase: ECNIH3_14530.
* D-Glucarate <=> 5-Dehydro-4-deoxy-D-glucarate. D-Glucarate <=> 5-Dehydro-4-deoxy-D-glucarate + H2O (R02752, EC 4.2.1.40). Catalysed by glucarate dehydratase: gudD (ECNIH3_17150).
* 5-Dehydro-4-deoxy-D-glucarate <=> 2-Hydroxy-3-oxopropanoate. 5-Dehydro-4-deoxy-D-glucarate <=> Pyruvate + 2-Hydroxy-3-oxopropanoate (R02754, EC 4.1.2.20). Catalysed by 2-dehydro-3-deoxyglucarate aldolase: ECNIH3_19160.
* D-Glucarate <=> 2-Dehydro-3-deoxy-D-glucarate. D-Glucarate <=> 2-Dehydro-3-deoxy-D-glucarate + H2O (R08056, EC 4.2.1.40). Catalysed by glucarate dehydratase: gudD.
* L-Gulonate <=> D-Fructuronate. L-Gulonate + NAD+ <=> D-Fructuronate + NADH + H+ (R10848, EC 1.1.1.380). Catalysed by L-gulonate 5-dehydrogenase: ECNIH3_09880.
* 3-Dehydro-L-gulonate <=> (4R,5S)-4,5,6-Trihydroxy-2,3-dioxohexanoate. 3-Dehydro-L-gulonate + NAD+ <=> (4R,5S)-4,5,6-Trihydroxy-2,3-dioxohexanoate + NADH + H+ (R02637, EC 1.1.1.130). Catalysed by 3-dehydro-L-gulonate 2-dehydrogenase: ECNIH3_21195.
* 3-Dehydro-L-gulonate <=> (4R,5S)-4,5,6-Trihydroxy-2,3-dioxohexanoate. 3-Dehydro-L-gulonate + NADP+ <=> (4R,5S)-4,5,6-Trihydroxy-2,3-dioxohexanoate + NADPH + H+ (R02639, EC 1.1.1.130). Catalysed by 3-dehydro-L-gulonate 2-dehydrogenase: ECNIH3_21195.
* 3-Dehydro-L-gulonate <=> 3-Dehydro-L-gulonate 6-phosphate. 3-Dehydro-L-gulonate + ATP <=> 3-Dehydro-L-gulonate 6-phosphate + ADP (R07127, EC 2.7.1.53). Catalysed by L-xylulokinase: ECNIH3_21215.
* L-Xylulose <=> L-Xylulose 5-phosphate. ATP + L-Xylulose <=> ADP + L-Xylulose 5-phosphate (R01901, EC 2.7.1.53). Catalysed by L-xylulokinase: ECNIH3_21215.
* L-Xylulose <=> L-Xylulose 1-phosphate. ATP + L-Xylulose <=> ADP + L-Xylulose 1-phosphate (R01902, EC 2.7.1.5). Catalysed by rhamnulokinase: ECNIH3_21670.
* L-Xylulose 1-phosphate <=> Glycolaldehyde. L-Xylulose 1-phosphate <=> Glycerone phosphate + Glycolaldehyde (R01785, EC 4.1.2.19). Catalysed by rhamnulose-1-phosphate aldolase: ECNIH3_21680.
* L-Arabinose <=> L-Ribulose (R01761, EC 5.3.1.4). Catalysed by L-arabinose isomerase: ECNIH3_03525.
* O-Succinyl-L-homoserine <=> 2-Oxobutanoate. O-Succinyl-L-homoserine + H2O <=> 2-Oxobutanoate + Succinate + Ammonia (R00999, EC 2.5.1.48). Catalysed by cystathionine gamma-synthase: ECNIH3_21515.
* O-Succinyl-L-homoserine <=> L-Homocysteine. O-Succinyl-L-homoserine + Hydrogen sulfide <=> L-Homocysteine + Succinate (R01288, EC 2.5.1.48). Catalysed by cystathionine gamma-synthase: ECNIH3_21515.
* Indolepyruvate <=> Indole-3-acetaldehyde. Indolepyruvate <=> Indole-3-acetaldehyde + CO2 (R01974, EC 4.1.1.74). Catalysed by indolepyruvate decarboxylase: ECNIH3_15365.
* (Indol-3-yl)acetamide <=> Indole-3-acetate. (Indol-3-yl)acetamide + H2O <=> Indole-3-acetate + Ammonia (R03096, EC 3.5.1.4). Catalysed by amidase: ECNIH3_13360.
* Phenylacetyl-CoA <=> Phenylacetic acid. Phenylacetyl-CoA + H2O <=> Phenylacetic acid + CoA (R09840, EC 3.1.2.-). Catalysed by acyl-CoA thioesterase: ECNIH3_10105.
* 3,4-Dihydroxyphenylacetaldehyde <=> 3,4-Dihydroxyphenylacetate. 3,4-Dihydroxyphenylacetaldehyde + NAD+ + H2O <=> 3,4-Dihydroxyphenylacetate + NADH + H+ (R03300, EC 1.2.1.39). Catalysed by phenylacetaldehyde dehydrogenase: ECNIH3_10040.
* 3-Hydroxyanthranilate <=> Cinnavalininate. 2 3-Hydroxyanthranilate + 4 Oxygen <=> Cinnavalininate + 2 Superoxide + 2 Hydrogen peroxide + 2 H+ (R02670, EC 1.11.1.21, 1.11.1.6). Catalysed by catalase: katE (ECNIH3_08785); catalase-peroxidase: ECNIH3_21500.
* Nicotinate D-ribonucleotide <=> Nicotinate. Nicotinate D-ribonucleotide + Diphosphate + ADP + Orthophosphate <=> Nicotinate + 5-Phospho-alpha-D-ribose 1-diphosphate + ATP + H2O + H+ (R01724, EC 6.3.4.21). Catalysed by nicotinate phosphoribosyltransferase: ECNIH3_07595.
* Nicotinate <=> Nicotinamide. Nicotinamide + H2O <=> Nicotinate + Ammonia (R01268, EC 3.5.1.19). Catalysed by nicotinamidase/pyrazinamidase: ECNIH3_08605.
* Nicotinate D-ribonucleotide <=> Deamino-NAD+. Deamino-NAD+ + H2O <=> AMP + Nicotinate D-ribonucleotide (R03004, EC 3.6.1.22, 3.6.1.9). Catalysed by NAD+ diphosphatase: nudC (ECNIH3_01475); nucleoside triphosphate diphosphatase: mazG.
* Nicotinate D-ribonucleotide <=> Nicotinate D-ribonucleoside. Nicotinate D-ribonucleotide + H2O <=> Nicotinate D-ribonucleoside + Orthophosphate (R03346, EC 3.1.3.5). Catalysed by 5'-nucleotidase: ECNIH3_06230; 5'/3'-nucleotidase: surE; 5'-nucleotidase / UDP-sugar diphosphatase: ushA.
* Nicotinate D-ribonucleoside <=> Nicotinate. Nicotinate D-ribonucleoside + Orthophosphate <=> Nicotinate + alpha-D-Ribose 1-phosphate + H+ (R02295, EC 2.4.2.1). Catalysed by purine-nucleoside phosphorylase: deoD.
* NAD+ <=> NADP+. ATP + NAD+ <=> ADP + NADP+ (R00104, EC 2.7.1.23). Catalysed by NAD+ kinase: ppnK (ECNIH3_16395).
* NAD+ <=> NADP+. NADPH + NAD+ <=> NADP+ + NADH (R00112, EC 1.6.1.1). Catalysed by NAD(P) transhydrogenase: ECNIH3_21450.
* NAD+ <=> Nicotinamide. NAD+ + Histone N6-acetyl-L-lysine + H2O <=> Nicotinamide + Histone-L-lysine + O-Acetyl-ADP-ribose + H+ (R10633, EC 2.3.1.286). Catalysed by NAD-dependent protein deacetylase/lipoamidase: ECNIH3_08380.
* NAD+ <=> Nicotinamide. NAD+ + Protein N6-acetyl-L-lysine + H2O <=> Nicotinamide + Protein lysine + O-Acetyl-ADP-ribose + H+ (R10634, EC 2.3.1.286). Catalysed by NAD-dependent protein deacetylase/lipoamidase: ECNIH3_08380.
* NAD+ <=> NADP+. NADPH + NAD+ + H+ <=> NADP+ + NADH + H+ (R13176, EC 7.1.1.1). Catalysed by proton-translocating NAD(P)+ transhydrogenase subunit alpha: pntA (ECNIH3_09600); proton-translocating NAD(P)+ transhydrogenase subunit beta: pntB (ECNIH3_09605).
* dGDP <=> dGTP. dGTP + Pyruvate <=> dGDP + Phosphoenolpyruvate (R01858, EC 2.7.1.40). Catalysed by pyruvate kinase: ECNIH3_09115, ECNIH3_12975.
* dGDP <=> dGMP. ATP + dGMP <=> ADP + dGDP (R02090, EC 2.7.4.8). Catalysed by guanylate kinase: gmk.
* dCDP <=> dCMP. ATP + dCMP <=> ADP + dCDP (R01665, EC 2.7.4.25). Catalysed by CMP/dCMP kinase: cmk.
* 2-(alpha-D-Mannosyl)-3-phosphoglycerate <=> 2-O-(alpha-D-Mannosyl)-D-glycerate. 2-(alpha-D-Mannosyl)-3-phosphoglycerate + H2O <=> 2-O-(alpha-D-Mannosyl)-D-glycerate + Orthophosphate (R05790, EC 3.1.3.70). Catalysed by mannosyl-3-phosphoglycerate phosphatase: ECNIH3_13680.
* L-Alanine <=> D-Alanine (R00401, EC 5.1.1.1). Catalysed by alanine racemase: alr (ECNIH3_01725), ECNIH3_12650.
* Formate <=> CO2. Formate + NAD+ <=> H+ + CO2 + NADH (R00519, EC 1.17.1.9). Catalysed by formate dehydrogenase major subunit: ECNIH3_21765, ECNIH3_21770; formate dehydrogenase iron-sulfur subunit: ECNIH3_21775; formate dehydrogenase subunit gamma: ECNIH3_21780.
* L-Citrulline <=> L-Arginine. L-Arginine + H2O <=> L-Citrulline + Ammonia (R00552, EC 3.5.3.6). Catalysed by arginine deiminase: ECNIH3_02690.
* 4-Guanidinobutanamide <=> 4-Guanidinobutanoate. 4-Guanidinobutanamide + H2O <=> 4-Guanidinobutanoate + Ammonia (R03180, EC 3.5.1.4). Catalysed by amidase: ECNIH3_13360.
* L-Arginine <=> D-Arginine (R00567, EC 5.1.1.10). Catalysed by amino-acid racemase: ECNIH3_17405.
* Indole <=> L-Tryptophan. L-Serine + Indole <=> L-Tryptophan + H2O (R00674, EC 4.2.1.20). Catalysed by tryptophan synthase alpha chain: ECNIH3_11780; tryptophan synthase beta chain: ECNIH3_11775.
* 3-Dehydroshikimate <=> Shikimate. Shikimate + PQQ <=> 3-Dehydroshikimate + PQQH2 (R02415, EC 1.1.5.8). Catalysed by quinate dehydrogenase (quinone): ECNIH3_09670.
* Pyridoxal phosphate <=> Pyridoxamine phosphate. Pyridoxamine phosphate + H2O + Oxygen <=> Pyridoxal phosphate + Ammonia + Hydrogen peroxide (R00277, EC 1.4.3.5). Catalysed by pyridoxamine 5'-phosphate oxidase: ECNIH3_09440.
* Pyridoxamine phosphate <=> Pyridoxamine. ATP + Pyridoxamine <=> ADP + Pyridoxamine phosphate (R02493, EC 2.7.1.35). Catalysed by pyridoxine kinase: ECNIH3_09450, pdxK.
* D-Glucono-1,5-lactone <=> D-Glucose. D-Glucose + Ubiquinone <=> D-Glucono-1,5-lactone + Ubiquinol (R06620, EC 1.1.5.2). Catalysed by quinoprotein glucose dehydrogenase: ECNIH3_03840, ECNIH3_09990.
